A KEGG organism pathway
Organism: Pseudomonas sp. Lz4W (Prokaryotes > Bacteria > other Gammaproteobacteria > Pseudomonas)
Projected from a reference pathway through KEGG orthologs, so not all of it need apply to this organism.
Only part of this genome's gene assignments is listed here.

## Reactions
- UDP-N-acetyl-alpha-D-glucosamine => UDP-2-acetamido-4-dehydro-2,6-dideoxyglucose. UDP-N-acetyl-alpha-D-glucosamine <=> UDP-2-acetamido-4-dehydro-2,6-dideoxyglucose + H2O (R10266, EC 4.2.1.135). Catalysed by UDP-N-acetylglucosamine 4,6-dehydratase: B195_007970.

Name of this pathway: Biosynthesis of nucleotide sugars - Pseudomonas sp. Lz4W
KEGG pathway pslz01250
Class: Pathway map
